One subsystem of AGORA2 Staphylococcus aureus M0102, a genome-scale metabolic model of Staphylococcus aureus M0102, version 2.01: 176 reactions and 111 genes.

reaction | equation | compartment | EC | gene rule | PMID
Demand for ATP, Cytosolic | ATP + H2O → ADP + H+ + phosphate | cytosol | - | - | -
DNA replication | → DNA replication | cytosol | - | SWO_RS16735 and SWO_RS10560 and SWO_RS16720 and SWO_RS10665 and SWO_RS16740 and SWO_RS10995 and SWO_RS11115 and unknown gene and SWO_RS05945 and SWO_RS09995 and (SWO_RS13690 or SWO_RS05530) and SWO_RS12840 and SWO_RS05980 and unknown gene and SWO_RS09390 and SWO_RS09475 and SWO_RS10670 and SWO_RS11575 and SWO_RS16715 and SWO_RS11665 and SWO_RS09990 and SWO_RS12845 and SWO_RS09285 | -
Protein biosynthesis | → Protein biosynthesis | cytosol | - | SWO_RS11480 and unknown gene and SWO_RS08905 and SWO_RS05525 and SWO_RS16755 and SWO_RS14360 and SWO_RS09425 and SWO_RS14390 and (SWO_RS10940 or SWO_RS17410 or SWO_RS09900) and SWO_RS09410 and SWO_RS14400 and SWO_RS11410 and SWO_RS10470 and SWO_RS16785 and SWO_RS12820 and SWO_RS06260 and SWO_RS06350 and SWO_RS11550 and SWO_RS11570 and SWO_RS11745 and unknown gene and SWO_RS11330 and SWO_RS09590 and SWO_RS16710 and SWO_RS11940 and SWO_RS08855 and SWO_RS11555 and SWO_RS08210 and SWO_RS14285 and SWO_RS14410 and SWO_RS14445 and SWO_RS09190 and SWO_RS09505 and SWO_RS12825 and SWO_RS08910 and SWO_RS06105 and SWO_RS11795 and SWO_RS14415 and (SWO_RS09905 or SWO_RS14380) and SWO_RS14440 and SWO_RS05535 and SWO_RS14310 and SWO_RS14320 and SWO_RS11400 and unknown gene and SWO_RS06010 and SWO_RS12815 and SWO_RS11060 and SWO_RS06310 and SWO_RS14370 and (SWO_RS0102870 or SWO_RS06145) and SWO_RS14325 and SWO_RS06320 and SWO_RS14430 and SWO_RS14450 and SWO_RS14425 and SWO_RS14395 and SWO_RS06270 and SWO_RS09300 and SWO_RS11270 and SWO_RS13805 and SWO_RS14365 and SWO_RS14385 and SWO_RS14350 and SWO_RS14280 and SWO_RS14330 and SWO_RS11110 and SWO_RS06315 and SWO_RS14355 and SWO_RS14375 and SWO_RS14405 and SWO_RS09340 and SWO_RS11325 and SWO_RS14435 and SWO_RS06345 and SWO_RS14420 and SWO_RS06650 | -
RNA transcription | → RNA transcription | cytosol | - | SWO_RS09420 and SWO_RS16815 and SWO_RS14315 and unknown gene and SWO_RS10485 and SWO_RS16705 and SWO_RS16810 and SWO_RS06335 and SWO_RS09555 and SWO_RS10990 and unknown gene and SWO_RS09385 and SWO_RS06330 | -
Boundary reactions, cytosol, leaves the system: 4-Hydroxy-benzyl alcohol; 5-deoxyribose; 5-Methylthio-D-ribose; S-Adenosyl-4-methylthio-2-oxobutanoate; Hydroquinone; Sodium; Biotin; 5-Deoxyadenosine; teichuronic acid (GlcA + GalNac, 45 repeating unit).
Boundary reactions, cytosol, both ways: 4,5-dihydroxy-2,3-pentanedione; Produced biomass; Peptidoglycan polymer (n-1 subunits); Sulfur.
Boundary reactions, extracellular space, both ways: 2-Oxobutanoate; 5-Aminosalicylic Acid (Mesalamine); Acetate; N-Acetyl-5-Aminosalicylic Acid; Acetaldehyde; N-acetyl-D-glucosamine; N-Acetylisoniazid; N-acetylneuraminate; (R)-Acetoin; Adenine; Adenosine; Adenosylcobalamin; 2-Oxoglutarate; D-alanine; L-alanine; L-alanyl-L-aspartate; L-alanyl-L-glutamine; L-alanyl-L-glutamate; L-alanylglycine; L-alanyl-L-histidine; L-alanyl-L-leucine; L-alanyl-L-threonine; L-arabinose; Arbutin; L-arginine; Arsenobetaine; arsenite; arsenate; L-aspartate; Biotin; benzoate; Benzamide; calcium(2+); Cob(I)alamin; Cadmium; L-cysteinylglycine; Choline; Choline sulfate; Citrate; Chloride; Carbon dioxide; Co2+; L-Carnitine; crotonobetaine; Cu2+; L-cysteine; Cytidine; 2-deoxyadenosine; Deoxycytidine; Gemcitabine; 2,2-Difluorodeoxyuridine; Deoxyguanosine; Diacetyl; Deoxyinosine; 2-deoxy-D-ribose; Deoxyuridine; Ethanol; formaldehyde; Fe2+; Fe3+; Ferrichrome; Formate; D-Fructose; L-Fucose 1-phosphate; D-Glucose 6-phosphate; D-Galactose; galactitol; D-Glucosamine; gamma-butyrobetaine; D-glucose; D-gluconate; L-glutamine; L-glutamate; Glycine; Glycyl-L-asparagine; Glycyl-L-aspartate; glycine betaine; Glycerol; Glycerol 3-phosphate; Gly-Cys; Glycyl-L-glutamine; Glycyl-L-glutamate; Glycylleucine; Glycyl-L-methionine; Glycylphenylalanine; Glycylproline; Glycyl-L-tyrosine; proton; Water; Hydrogen sulfide; Hg2+; L-histidine; L-isoleucine; Inosine; Isoniazid; potassium; D-lactate; L-lactate; Lactose; L-leucine; L-lysine; L-malate; Maltose; Maltohexaose; maltotriose; D-Mannose; D-Mannose 6-phosphate; methanol; D-Methionine; L-methionine; L-methionyl-L-alanine; L-methionine-R-sulfoxide; L-Methionine Sulfoxide; magnesium; Mn2+; D-Mannitol; Menaquinone 7; Menaquinone 8; Sodium; Nicotinate; Nicotinamide; Ammonium; nickel; Nitrite; Nitrate; O2; Ornithine; Lead; Protoheme; hydrogenphosphate; Pimelate; (R)-Pantothenate; Diphosphate; L-proline; Putrescine; R406; R788 (Fostamatinib); D-ribose; Riboflavin; Salicin; D-glucitol; D-serine; L-serine; Siroheme; sulfate; Spermidine; Succinate; Sucrose; Thiamin; Thymidine.
Boundary reactions, extracellular space, both ways: trimethylamine; Trimethylamine N-oxide; Trehalose; uracil; Urea; Uridine; L-valine; Xanthine; Zinc.

Genes: SWO_RS16735, SWO_RS10560, SWO_RS16720, SWO_RS10665, SWO_RS16740, SWO_RS10995, SWO_RS11115, SWO_RS05945, SWO_RS09995, SWO_RS13690, SWO_RS05530, SWO_RS12840, SWO_RS05980, SWO_RS09390, SWO_RS09475, SWO_RS10670, SWO_RS11575, SWO_RS16715, SWO_RS11665, SWO_RS09990, SWO_RS12845, SWO_RS09285, SWO_RS11480, SWO_RS08905, SWO_RS05525, SWO_RS16755, SWO_RS14360, SWO_RS09425, SWO_RS14390, SWO_RS10940, SWO_RS17410, SWO_RS09900, SWO_RS09410, SWO_RS14400, SWO_RS11410, SWO_RS10470, SWO_RS16785, SWO_RS12820, SWO_RS06260, SWO_RS06350, SWO_RS11550, SWO_RS11570, SWO_RS11745, SWO_RS11330, SWO_RS09590, SWO_RS16710, SWO_RS11940, SWO_RS08855, SWO_RS11555, SWO_RS08210, SWO_RS14285, SWO_RS14410, SWO_RS14445, SWO_RS09190, SWO_RS09505, SWO_RS12825, SWO_RS08910, SWO_RS06105, SWO_RS11795, SWO_RS14415, SWO_RS09905, SWO_RS14380, SWO_RS14440, SWO_RS05535, SWO_RS14310, SWO_RS14320, SWO_RS11400, SWO_RS06010, SWO_RS12815, SWO_RS11060, SWO_RS06310, SWO_RS14370, SWO_RS0102870, SWO_RS06145, SWO_RS14325, SWO_RS06320, SWO_RS14430, SWO_RS14450, SWO_RS14425, SWO_RS14395, SWO_RS06270, SWO_RS09300, SWO_RS11270, SWO_RS13805, SWO_RS14365, SWO_RS14385, SWO_RS14350, SWO_RS14280, SWO_RS14330, SWO_RS11110, SWO_RS06315, SWO_RS14355, SWO_RS14375, SWO_RS14405, SWO_RS09340, SWO_RS11325, SWO_RS14435, SWO_RS06345, SWO_RS14420, SWO_RS06650, SWO_RS09420, SWO_RS16815, SWO_RS14315, SWO_RS10485, SWO_RS16705, SWO_RS16810, SWO_RS06335, SWO_RS09555, SWO_RS10990, SWO_RS09385, SWO_RS06330

Subsystem: Exchange/demand reaction